A KEGG organism pathway
Organism: Rickettsia massiliae AZT80 (Prokaryotes > Bacteria > Alphaproteobacteria > Rickettsia)
Genes are placed on KEGG's reference pathway by orthology. The organism may not use every step.

Reactions:
* 5'-Methylthioadenosine => S-Methyl-5-thio-D-ribose 1-phosphate. 5'-Methylthioadenosine + Orthophosphate <=> Adenine + S-Methyl-5-thio-D-ribose 1-phosphate (R01402, EC 2.4.2.28). Catalysed by purine-nucleoside/S-methyl-5'-thioadenosine phosphorylase / adenosine deaminase: RMB_04660.
* L-Aspartate => 4-Phospho-L-aspartate. ATP + L-Aspartate <=> ADP + 4-Phospho-L-aspartate (R00480, EC 2.7.2.4). Catalysed by aspartate kinase: RMB_02090.
* 4-Phospho-L-aspartate => L-Aspartate 4-semialdehyde. L-Aspartate 4-semialdehyde + Orthophosphate + NADP+ <=> 4-Phospho-L-aspartate + NADPH + H+ (R02291, EC 1.2.1.11). Catalysed by aspartate-semialdehyde dehydrogenase: RMB_05945.
* 2-Oxobutanoate <=> (S)-2-Aminobutanoate. (S)-2-Aminobutanoate + 2-Oxoglutarate <=> 2-Oxobutanoate + L-Glutamate (R10991, EC 2.6.1.42). Catalysed by branched-chain amino acid aminotransferase: RMB_05065.
* 3-Sulfino-L-alanine => 3-Sulfinylpyruvate. 3-Sulfino-L-alanine + 2-Oxoglutarate <=> 3-Sulfinylpyruvate + L-Glutamate (R02619, EC 2.6.1.1). Catalysed by aspartate aminotransferase: RMB_00560.
* L-Cysteine <=> Mercaptopyruvate. L-Cysteine + 2-Oxoglutarate <=> Mercaptopyruvate + Glutamate (R00896, EC 2.6.1.1). Catalysed by aspartate aminotransferase: RMB_00560.
* L-Cysteate <=> 3-Sulfopyruvate. L-Cysteate + 2-Oxoglutarate <=> 3-Sulfopyruvate + L-Glutamate (R02433, EC 2.6.1.1). Catalysed by aspartate aminotransferase: RMB_00560.
* (2R)-3-Sulfolactate <=> 3-Sulfopyruvate. (2R)-3-Sulfolactate + NAD+ <=> 3-Sulfopyruvate + NADH + H+ (R07136, EC 1.1.1.37). Catalysed by malate dehydrogenase: RMB_05435.

This pathway is Cysteine and methionine metabolism - Rickettsia massiliae AZT80.
KEGG pathway rmi00270
Class: Metabolism > Amino acid metabolism

Cysteine and methionine are sulfur-containing amino acids. Cysteine is synthesized from serine through different pathways in different organism groups. In bacteria and plants, cysteine is converted from serine (via acetylserine) by transfer of hydrogen sulfide. In animals, methionine-derived homocysteine is used as sulfur source and its condensation product with serine (cystathionine) is converted to cysteine. Cysteine is metabolized to pyruvate in multiple routes. Methionine is an essential amino acid, which animals cannot synthesize. In bacteria and plants, methionine is synthesized from aspartate. S-Adenosylmethionine (SAM), synthesized from methionine and ATP, is a methyl group donor in many important transfer reactions including DNA methylation for regulation of gene expression. SAM may also be used to regenerate methionine in the methionine salvage pathway.
